Lysine biosynthesis in Lacticaseibacillus rhamnosus
Subsystem of Lactobacillus_rhamnosus (ChildrenGutMicrobialGEMs), a genome-scale metabolic model of Lacticaseibacillus rhamnosus. It holds 9 reactions.

1. N6-Acetyl-LL-2,6-diaminoheptanedioate amidohydrolase (rxn01972), EC 3.5.1.47
   H2O + N-acetyl-LL-2,6-diaminopimelate <=> Acetate + LL-2,6-Diaminopimelate  (cyrosol)

2. LL-2,6-Diaminoheptanedioate 2-epimerase (rxn01974), EC 5.1.1.7
   LL-2,6-Diaminopimelate <=> meso-2,6-Diaminopimelate  (cyrosol)

3. meso-2,6-Diaminoheptanedioate carboxy-lyase (rxn00313), EC 4.1.1.20
   H+ + meso-2,6-Diaminopimelate <=> CO2 + L-Lysine  (cyrosol)

4. UDP-N-acetylmuramoyl-L-alanyl-D-glutamate:meso-2,6- (rxn02011), EC 6.3.2.13
   ATP + meso-2,6-Diaminopimelate + UDP-N-acetylmuramoyl-L-alanyl-D-glutamate => H+ + ADP + Phosphate + UDP-N-acetylmuramoyl-L-alanyl-D-gamma-glutamyl-meso-2-6-diaminopimelate  (cyrosol)
   Genes: unknown gene

5. UDP-N-acetylmuramoyl-L-alanyl-D-glutamyl-meso-2,6- (rxn03164), EC 6.3.2.10
   ATP + UDP-N-acetylmuramoyl-L-alanyl-D-gamma-glutamyl-meso-2-6-diaminopimelate + Ala-Ala => H+ + ADP + Phosphate + UDP-N-acetylmuramoyl-L-alanyl-D-glutamyl-6-carboxy-L-lysyl-D-alanyl- D-alanine  (cyrosol)

6. Acetyl-L,L-diaminopimelate aminotransferase (rxn03086), EC 2.6.1.-
   2-Oxoglutarate + N-acetyl-LL-2,6-diaminopimelate <=> L-Glutamate + L-2-Acetamido-6-oxopimelate  (cyrosol)

7. Acetyl-CoA:L-2,3,4,5-tetrahydrodipicolinate N2-acetyltransferase (rxn03030), EC 2.3.1.89
   Acetyl-CoA + H2O + tetrahydrodipicolinate <=> CoA + L-2-Acetamido-6-oxopimelate  (cyrosol)

8. rxn03012, EC 3.5.99.-
   L-2-Amino-6-oxopimelate => H+ + H2O + tetrahydrodipicolinate  (cyrosol)
   Genes: unknown gene

9. 2,3,4,5-Tetrahydrodipicolinate:NADP+ oxidoreductase (rxn02929), EC 1.3.1.26
   NADP + tetrahydrodipicolinate <=> H+ + NADPH + Dihydrodipicolinate  (cyrosol)